One subsystem of eciML1515-basic (HanhanXioyoge/ECOMAP), a genome-scale metabolic model of Escherichia coli str. K-12 substr. MG1655: 19 reactions and 14 genes.
The model file names no subsystems; reactions are grouped by the subsystem or pathway that their identifiers have in BiGG, VMH, KEGG or MetaCyc, so a group may be only a fragment of its pathway.

reaction | equation | compartment | EC | gene rule | PMID
2-dehydro-3-deoxy-phosphogluconate aldolase | 2-Dehydro-3-deoxy-D-gluconate 6-phosphate + 0.0217958 prot_pool → Glyceraldehyde 3-phosphate + Pyruvate | cytosol | 4.1.2.14, 4.1.2.55 | eda | -
Transaldolase | Glyceraldehyde 3-phosphate + Sedoheptulose 7-phosphate + 0.752543 prot_pool → D-Erythrose 4-phosphate + D-Fructose 6-phosphate | cytosol | 2.2.1.2 | talB or talA | -
Sedoheptulose 1,7-bisphosphate D-glyceraldehyde-3-phosphate-lyase (reversible) | Dihydroxyacetone phosphate + D-Erythrose 4-phosphate + 5437.08 prot_pool → Sedoheptulose 1,7-bisphosphate | cytosol | 4.1.2.13 | fbaA | -
Sedoheptulose 1,7-bisphosphate D-glyceraldehyde-3-phosphate-lyase | Sedoheptulose 1,7-bisphosphate + 3624.72 prot_pool → Dihydroxyacetone phosphate + D-Erythrose 4-phosphate | cytosol | 4.1.2.13 | fbaA | -
Transaldolase (reversible) | D-Erythrose 4-phosphate + D-Fructose 6-phosphate + 0.427208 prot_pool → Glyceraldehyde 3-phosphate + Sedoheptulose 7-phosphate | cytosol | 2.2.1.2 | talB or talA | -
Transketolase (reversible) | Glyceraldehyde 3-phosphate + Sedoheptulose 7-phosphate + 0.164687 prot_pool → Alpha-D-Ribose 5-phosphate + D-Xylulose 5-phosphate | cytosol | 2.2.1.1 | tktA or tktB | -
Ribose-5-phosphate isomerase | Alpha-D-Ribose 5-phosphate + 0.00212606 prot_pool → D-Ribulose 5-phosphate | cytosol | 5.3.1.6 | rpiA or rpiB | -
Ribulose 5-phosphate 3-epimerase | D-Ribulose 5-phosphate + 0.000960642 prot_pool → D-Xylulose 5-phosphate | cytosol | 5.1.3.1 | rpe | -
Ribulose 5-phosphate 3-epimerase (reversible) | D-Xylulose 5-phosphate + 0.00524658 prot_pool → D-Ribulose 5-phosphate | cytosol | 5.1.3.1 | rpe | -
Ribose-5-phosphate isomerase (reversible) | D-Ribulose 5-phosphate + 0.000112945 prot_pool → Alpha-D-Ribose 5-phosphate | cytosol | 5.3.1.6 | rpiA or rpiB | -
Transketolase | Alpha-D-Ribose 5-phosphate + D-Xylulose 5-phosphate + 0.164687 prot_pool → Glyceraldehyde 3-phosphate + Sedoheptulose 7-phosphate | cytosol | 2.2.1.1 | tktA or tktB | -
Transketolase (reversible) | D-Fructose 6-phosphate + Glyceraldehyde 3-phosphate + 0.164687 prot_pool → D-Erythrose 4-phosphate + D-Xylulose 5-phosphate | cytosol | 2.2.1.1 | tktA or tktB | -
Transketolase | D-Erythrose 4-phosphate + D-Xylulose 5-phosphate + 0.164687 prot_pool → D-Fructose 6-phosphate + Glyceraldehyde 3-phosphate | cytosol | 2.2.1.1 | tktA or tktB | -
Phosphofructokinase (s7p) | ATP + Sedoheptulose 7-phosphate + 38.7133 prot_pool → ADP + H+ + Sedoheptulose 1,7-bisphosphate | cytosol | 2.7.1.11 | pfkA | -
6-phosphogluconate dehydratase | 6-Phospho-D-gluconate + 2.45993 prot_pool → 2-Dehydro-3-deoxy-D-gluconate 6-phosphate + H2O | cytosol | 4.2.1.12 | edd | -
Glucose 6-phosphate dehydrogenase | D-Glucose 6-phosphate + NADP+ + 0.0537269 prot_pool → 6-phospho-D-glucono-1,5-lactone + H+ + NADPH | cytosol | 1.1.1.363, 1.1.1.49 | zwf | -
Glucose 6-phosphate dehydrogenase (reversible) | 6-phospho-D-glucono-1,5-lactone + H+ + NADPH + 0.0537269 prot_pool → D-Glucose 6-phosphate + NADP+ | cytosol | 1.1.1.363, 1.1.1.49 | zwf | -
6-phosphogluconolactonase | 6-phospho-D-glucono-1,5-lactone + H2O + 0.00298699 prot_pool → 6-Phospho-D-gluconate + H+ | cytosol | 3.1.1.31 | pgl | -
Phosphogluconate dehydrogenase | 6-Phospho-D-gluconate + NADP+ + 0.0440009 prot_pool → CO2 + NADPH + D-Ribulose 5-phosphate | cytosol | 1.1.1.44, 1.1.1.351 | gnd | -

Genes: eda, edd, fbaA, zwf, gnd, pfkA, pgl, rpe, rpiA, rpiB, talB, talA, tktA, tktB

Subsystem: Pentose phosphate pathway